3-hydroxypropanoate cycle in Ectocarpus
Subsystem of fwgem Ectocarpus sp6 SP, a genome-scale metabolic model of Ectocarpus. It holds 5 reactions and 21 genes.

- (R)-methylmalonyl-CoA ⇌ succinyl-CoA in the cytosol. (R)-2-Methyl-3-oxopropanoyl-CoA CoA-carbonylmutase, encoded by Ecto_sp6_S_contig118_1860_1.
- ATP + propanoyl-CoA + hydrogencarbonate ⇌ H+ + (S)-methylmalonyl-CoA + phosphate + ADP in the cytosol. Propanoyl-CoA:carbon-dioxide ligase (ADP-forming), encoded by (Ecto_sp6_S_contig84_17598_1) or (Ecto_sp6_S_contig138_3360_1) or (Ecto_sp6_S_contig41_11986_1) or (Ecto_sp6_S_contig41_11986_1 and Ecto_sp6_S_contig41_11987_1) or (Ecto_sp6_S_contig41_11987_1) or (Ecto_sp6_S_contig173_5028_1).
- hydrogencarbonate + H+ ⇌ CO2 + H2O in the cytosol. Carbonic acid hydro-lyase, encoded by (Ecto_sp6_S_contig11_1319_1) or (Ecto_sp6_S_contig33_9982_1) or (Ecto_sp6_S_contig5_13124_1) or (Ecto_sp6_S_contig47_12732_1) or (Ecto_sp6_S_contig47_12732_1 and Ecto_sp6_S_contig33_9982_1) or (Ecto_sp6_S_contig96_18633_1) or (Ecto_sp6_S_contig41_11969_1).
- hydrogencarbonate + a [biotin carboxyl-carrier-protein dimer]-N6-biotinyl-L-lysine + ATP → ADP + H+ + phosphate + a [carboxyl-carrier protein dimer]-N6-carboxybiotinyl-L-lysine in the cytosol. biotin carboxylase, encoded by (Ecto_sp6_S_contig75_16590_1) or (Ecto_sp6_S_contig112_1553_1) or (Ecto_sp6_S_contig78_16838_1) or (Ecto_sp6_S_contig8_17049_1) or (Ecto_sp6_S_contig17_4935_1) or (Ecto_sp6_S_contig17_4934_1 and Ecto_sp6_S_contig17_4935_1) or (Ecto_sp6_S_contig8_17048_1) or (Ecto_sp6_S_contig8_17049_1 and Ecto_sp6_S_contig8_17048_1).
- acetyl-CoA + a [carboxyl-carrier protein dimer]-N6-carboxybiotinyl-L-lysine → malonyl-CoA + a [biotin carboxyl-carrier-protein dimer]-N6-biotinyl-L-lysine in the cytosol. RXN0-5055, encoded by (Ecto_sp6_S_contig84_17598_1) or (Ecto_sp6_S_contig202_6362_1) or (Ecto_sp6_S_contig41_11986_1) or (Ecto_sp6_S_contig41_11987_1) or (Ecto_sp6_S_contig112_1553_1) or (Ecto_sp6_S_contig75_16590_1) or (Ecto_sp6_S_contig17_4934_1 and Ecto_sp6_S_contig17_4935_1) or (Ecto_sp6_S_contig8_17048_1) or (Ecto_sp6_S_contig41_11986_1 and Ecto_sp6_S_contig41_11987_1) or (Ecto_sp6_S_contig8_17049_1) or (Ecto_sp6_S_contig173_5028_1) or (Ecto_sp6_S_contig17_4935_1) or (Ecto_sp6_S_contig8_17049_1 and Ecto_sp6_S_contig8_17048_1) or (Ecto_sp6_S_contig177_5090_1).